One subsystem of P. vulgatus H1 (complicatedZ/CGP), a genome-scale metabolic model of an organism or community that the file does not name: 6 reactions and 6 genes.
The model file names no subsystems; reactions are grouped by the subsystem or pathway that their identifiers have in BiGG, VMH, KEGG or MetaCyc, so a group may be only a fragment of its pathway.

reaction | equation | compartment | EC | gene rule | PMID
Propanoyl-CoA:carbon-dioxide ligase (ADP-forming) | ATP + Propionyl-CoA + H2CO3 → ADP + Phosphate + H+ + D-methylmalonyl-CoA | cytosol | 6.4.1.3 | LICJLMOO_02762 or LICJLMOO_03220 | -
Methylmalonyl-CoA epimerase | L-methylmalonyl-CoA ⇌ D-methylmalonyl-CoA | cytosol | 5.1.99.1 | LICJLMOO_01633 | -
L-Isoleucine:2-oxoglutarate aminotransferase | 2-Oxoglutarate + L-Isoleucine ⇌ L-Glutamate + 3MOP | cytosol | 2.6.1.42 | LICJLMOO_03139 | -
L-Valine:2-oxoglutarate aminotransferase | 2-Oxoglutarate + L-Valine ⇌ L-Glutamate + 3-Methyl-2-oxobutanoate | cytosol | 2.6.1.42, 2.6.1.6 | LICJLMOO_03139 | -
L-Leucine:2-oxoglutarate aminotransferase | 2-Oxoglutarate + L-Leucine ⇌ L-Glutamate + 4MOP | cytosol | 2.6.1.42, 2.6.1.6, 2.6.1.67 | LICJLMOO_03139 | -
(R)-Methylmalonyl-CoA CoA-carbonylmutase | L-methylmalonyl-CoA ⇌ Succinyl-CoA | cytosol | 5.4.99.2 | LICJLMOO_01927 or LICJLMOO_01928 | -

Genes: LICJLMOO_02762, LICJLMOO_03220, LICJLMOO_03139, LICJLMOO_01633, LICJLMOO_01927, LICJLMOO_01928

Subsystem: Valine, leucine and isoleucine degradation